One subsystem of modelPP_hLF (edkerk/pcSecYeastSpecies), a genome-scale metabolic model of Komagataella phaffii GS115: 8 reactions.
The model file names no subsystems; reactions are grouped by the subsystem or pathway that their identifiers have in BiGG, VMH, KEGG or MetaCyc, so a group may be only a fragment of its pathway.

- NAD+ + 3-Methylbutanoyl-CoA => H+ + NADH + 3-Methylcrotonyl-CoA in the mitochondrion. acyl-CoA dehydrogenase (isovaleryl-CoA), mitochondrial (EC 1.3.8.4, 1.3.8.7, 1.3.99.10), no gene assigned.
- ATP + Bicarbonate + 3-Methylcrotonyl-CoA => H+ + Phosphate + ADP + 3-Methylglutaconyl-CoA in the mitochondrion. methylcrotonoyl-CoA carboxylase, mitochondrial (EC 6.4.1.4), no gene assigned.
- H2O + 3-Methylglutaconyl-CoA <=> Hydroxymethylglutaryl-CoA in the mitochondrion. methylglutaconyl-CoA hydratase (reversible), mitochondrial (EC 4.2.1.18), no gene assigned.
- NAD+ + 2-Methylpropanoyl-CoA => H+ + NADH + 2-Methylprop-2-enoyl-CoA in the mitochondrion. acyl-CoA dehydrogenase (isobutyryl-CoA), mitochondrial (EC 1.3.8, 1.3.99.3), no gene assigned.
- H2O + 2-Methylprop-2-enoyl-CoA => (S)-3-Hydroxyisobutyryl-CoA in the mitochondrion. 3-hydroxyacyl-CoA dehydratase (3-hydroxyisobutyryl-CoA) (mitochondria) (EC 4.2.1.17), no gene assigned.
- (R)-2,3-Dihydroxy-3-methylpentanoate => H2O + (S)-3-Methyl-2-oxopentanoate in the cytoplasm. Dihydroxy-acid dehydratase (2,3-dihydroxy-3-methylpentanoate) (EC 4.2.1.9), no gene assigned. Closed in the default model.
- NAD+ + (2S,3S)-3-Hydroxy-2-methylbutanoyl-CoA <=> H+ + NADH + 2-Methylacetoacetyl-CoA in the mitochondrion. 3-hydroxyacyl-CoA dehydrogenase (2-Methylacetoacetyl-CoA), mitochondrial (EC 1.1.1.178, 1.1.1.35), no gene assigned.
- NAD+ + (S)-3-Hydroxyisobutyrate <=> H+ + NADH + (S)-Methylmalonate semialdehyde in the mitochondrion. 3-hydroxyisobutyrate dehydrogenase, mitochondrial (EC 1.1.1.31), no gene assigned.

Subsystem: Valine, leucine, and isoleucine metabolism